L-lysine fermentation to acetate and butanoate in Streptococcus anginosus C238
Subsystem of Generated by homology with MetaCyc database (JunGeng/Microbiota-D3), a genome-scale metabolic model of Streptococcus anginosus C238. It holds 3 reactions and 4 genes.

- 2 acetyl-CoA ⇌ acetoacetyl-CoA + CoA in the system. acetyl-CoA C-acetyltransferase;acetoacetyl-CoA thiolase;acetyl-CoA acetyltransferase;acetoacetyl-CoA beta-ketothiolase (EC 2.3.1.9), encoded by WP_003036837.1 or WP_020999438.1.
- acetate + ATP ⇌ acetyl phosphate + ADP in the system. acetate kinase (EC 2.7.2.1), encoded by WP_003035323.1.
- acetyl-CoA + phosphate ⇌ acetyl phosphate + CoA in the system. phosphate acetyltransferase;phosphotransacetylase (EC 2.3.1.8), encoded by WP_003033320.1.

Genes: WP_003036837.1, WP_020999438.1, WP_003035323.1, WP_003033320.1